Genome-scale model of Yarrowia lipolytica W29 (yhong075-sketch/iyali26_gem): Transport, extracellular
Organism: Yarrowia lipolytica
160 reactions and 157 genes.

reaction | equation | compartment | EC | gene rule | PMID
(R)-mevalonate transport | (R)-mevalonate [extracellular] <=> (R)-mevalonate [cytoplasm] | several | - | - | -
(R,R)-butanediol transport | (R,R)-2,3-butanediol [cytoplasm] <=> (R,R)-2,3-butanediol [extracellular] | several | - | - | -
5-formyltetrahydrofolic acid transport | 5-formyltetrahydrofolic acid [extracellular] <=> 5-formyltetrahydrofolic acid [cytoplasm] | several | - | - | -
acetate transport | acetate [cytoplasm] <=> acetate [extracellular] | several | - | YALI1_E05180g [YALI1E05180g] or YALI1_C32119g [YALI1C32119g] or COBRAProtein695 [YALI1E15804g] or YALI1_E32315g [YALI1E32315g] or YALI1_F17569g [YALI1F17569g] or YALI1_F21728g [YALI1F21728g] | -
allantoate uniport | allantoate [extracellular] => allantoate [cytoplasm] | several | - | YALI1_C18872g [YALI1C18872g] or YALI1_C24165g [YALI1C24165g] or YALI1_D07486g [YALI1D07486g] or YALI1_D17299g [YALI1D17299g] or YALI1_F21908g [YALI1F21908g] | -
allantoin uniport | allantoin [extracellular] => allantoin [cytoplasm] | several | - | COBRAProtein712 [YALI1D07232g] | -
ammonia transport | ammonium [extracellular] <=> ammonium [cytoplasm] | several | - | YALI1_E32180g [YALI1E32180g] or YALI1_F17337g [YALI1F17337g] or COBRAProtein716 [YALI1C32609g] or YALI1_A20201g [YALI1A20201g] or YALI1_F22568g [YALI1F22568g] or YALI1_A02653g [YALI1A02653g] or YALI1_B18292g [YALI1B18292g] | -
episterol transport | episterol [extracellular] <=> episterol [cytoplasm] | several | - | YALI1_E17699g [YALI1E17699g] or YALI1_F23922g [YALI1F23922g] or YALI1_D34149g [YALI1D34149g] or YALI1_B03910g [YALI1B03910g] or YALI1_C28310g [YALI1C28310g] or YALI1_B17155g [YALI1B17155g] | -
ergosterol transport | ergosterol [extracellular] <=> ergosterol [cytoplasm] | several | - | YALI1_E17699g [YALI1E17699g] or YALI1_F23922g [YALI1F23922g] or YALI1_D34149g [YALI1D34149g] or YALI1_B03910g [YALI1B03910g] or YALI1_C28310g [YALI1C28310g] or YALI1_B17155g [YALI1B17155g] | -
ethanolamine transport | ethanolamine [extracellular] <=> ethanolamine [cytoplasm] | several | - | - | -
fecosterol transport | fecosterol [extracellular] <=> fecosterol [cytoplasm] | several | - | YALI1_B03910g [YALI1B03910g] or YALI1_F23922g [YALI1F23922g] or YALI1_B17155g [YALI1B17155g] or YALI1_C28310g [YALI1C28310g] or YALI1_E17699g [YALI1E17699g] | -
folic acid transport | folate [extracellular] <=> folate [cytoplasm] | several | - | - | -
glutathione transport | glutathione [extracellular] => glutathione [cytoplasm] | several | 7.4.2.10 | YALI1_C31122g [YALI1C31122g] | -
glycero-3-phospho-1-inositol transport | 1-(sn-glycero-3-phospho)-1D-myo-inositol [extracellular] <=> 1-(sn-glycero-3-phospho)-1D-myo-inositol [cytoplasm] | several | - | YALI1_D10768g [YALI1D10768g] | -
glycero-3-phosphocholine transport | sn-glycero-3-phosphocholine [extracellular] <=> sn-glycero-3-phosphocholine [cytoplasm] | several | - | YALI1_D10768g [YALI1D10768g] | -
isoamyl acetate transport | isoamyl acetate [cytoplasm] => isoamyl acetate [extracellular] | several | - | - | -
L-carnitine transport | (R)-carnitine [extracellular] <=> (R)-carnitine [cytoplasm] | several | - | YALI1_C10232g [YALI1C10232g] | -
lanosterol transport | lanosterol [extracellular] <=> lanosterol [cytoplasm] | several | - | YALI1_E17699g [YALI1E17699g] or YALI1_F23922g [YALI1F23922g] or YALI1_D34149g [YALI1D34149g] or YALI1_B03910g [YALI1B03910g] or YALI1_C28310g [YALI1C28310g] or YALI1_B17155g [YALI1B17155g] | -
nicotinate transport | nicotinate [extracellular] <=> nicotinate [cytoplasm] | several | - | YALI1_F27989g [YALI1F27989g] or YALI1_E32241g [YALI1E32241g] or YALI1_F25984g [YALI1F25984g] or YALI1_C11773g [YALI1C11773g] or YALI1_D12723g [YALI1D12723g] or YALI1_F35868g [YALI1F35868g] or YALI1_E24113g [YALI1E24113g] or YALI1_D15030g [YALI1D15030g] or YALI1_C03848g [YALI1C03848g] or YALI1_E24318g [YALI1E24318g] or YALI1_F08885g [YALI1F08885g] or YALI1_F36094g [YALI1F36094g] | -
spermidine transport | spermidine [extracellular] <=> 2 H+_p+1 [cytoplasm] + H+_p+1 [extracellular] + spermidine [cytoplasm] | several | - | YALI1_A07014g [YALI1A07014g] or YALI1_F05509g [YALI1F05509g] or YALI1_C22751g [YALI1C22751g] or YALI1_B05609g [YALI1B05609g] or COBRAProtein785 [YALI1E12893g] or YALI1_C00550g [YALI1C00550g] or YALI1_C10232g [YALI1C10232g] or YALI1_B12781g [YALI1B12781g] or YALI1_D11810g [YALI1D11810g] or YALI1_F02074g [YALI1F02074g] or YALI1_E24567g [YALI1E24567g] or YALI1_B25360g [YALI1B25360g] or YALI1_B26205g [YALI1B26205g] or YALI1_D18890g [YALI1D18890g] or YALI1_B21538g [YALI1B21538g] or YALI1_B25553g [YALI1B25553g] or YALI1_F26427g [YALI1F26427g] or YALI1_C13768g [YALI1C13768g] or YALI1_B25906g [YALI1B25906g] or YALI1_C24567g [YALI1C24567g] or YALI1_C05972g [YALI1C05972g] or YALI1_F10342g [YALI1F10342g] or COBRAProtein847 [YALI1E13329g] or YALI1_B23017g [YALI1B23017g] or YALI1_D26438g [YALI1D26438g] or YALI1_D22274g [YALI1D22274g] or YALI1_F18835g [YALI1F18835g] or YALI1_F37272g [YALI1F37272g] or YALI1_A11654g [YALI1A11654g] or COBRAProtein849 [YALI1E32118g] or YALI1_C10293g [YALI1C10293g] or YALI1_D32619g [YALI1D32619g] or COBRAProtein827 [YALI1A00661g] or YALI1_C15048g [YALI1C15048g] or YALI1_F05574g [YALI1F05574g] or YALI1_B11448g [YALI1B11448g] or YALI1_D27808g [YALI1D27808g] or YALI1_C01129g [YALI1C01129g] or YALI1_B27564g [YALI1B27564g] or COBRAProtein831 [YALI1A17640g] or YALI1_D25359g [YALI1D25359g] or YALI1_C24488g [YALI1C24488g] or YALI1_E25364g [YALI1E25364g] or YALI1_A19862g [YALI1A19862g] or YALI1_A15624g [YALI1A15624g] or YALI1_F18429g [YALI1F18429g] or YALI1_F32910g [YALI1F32910g] or YALI1_F11396g [YALI1F11396g] or YALI1_F04185g [YALI1F04185g] or YALI1_C06006g [YALI1C06006g] | -
8-Amino-7-oxononanoate transport | H+_p+1 [extracellular] + 8-amino-7-oxononanoate [extracellular] <=> H+_p+1 [cytoplasm] + 8-amino-7-oxononanoate [cytoplasm] | several | - | YALI1_F01755g [YALI1F01755g] or COBRAProtein685 [YALI1A20528g] or COBRAProtein690 [YALI1E08575g] or YALI1_D21631g [YALI1D21631g] or COBRAProtein683 [YALI1A03512g] or YALI1_D00515g [YALI1D00515g] or YALI1_E21552g [YALI1E21552g] or COBRAProtein684 [YALI1A07103g] | -
D-lactate transport | H+_p+1 [extracellular] + (R)-lactate [extracellular] <=> (R)-lactate [cytoplasm] + H+_p+1 [cytoplasm] | several | - | YALI1_B25506g [YALI1B25506g] or COBRAProtein759 [YALI1E39128g] or YALI1_C21946g [YALI1C21946g] or YALI1_C29538g [YALI1C29538g] or YALI1_D25400g [YALI1D25400g] or YALI1_D32568g [YALI1D32568g] | -
glycine transport | H+_p+1 [extracellular] + L-glycine [extracellular] <=> H+_p+1 [cytoplasm] + L-glycine [cytoplasm] | several | - | YALI1_B21538g [YALI1B21538g] or YALI1_B25553g [YALI1B25553g] or YALI1_B25906g [YALI1B25906g] or YALI1_C13768g [YALI1C13768g] or YALI1_C24567g [YALI1C24567g] or COBRAProtein785 [YALI1E12893g] or YALI1_F26427g [YALI1F26427g] or YALI1_C00550g [YALI1C00550g] or YALI1_D18890g [YALI1D18890g] or YALI1_B12781g [YALI1B12781g] | -
guanine transport | H+_p+1 [extracellular] + guanine [extracellular] <=> H+_p+1 [cytoplasm] + guanine [cytoplasm] | several | - | YALI1_D09453g [YALI1D09453g] or YALI1_F38220g [YALI1F38220g] | -
L-alanine transport | H+_p+1 [extracellular] + L-alanine [extracellular] <=> H+_p+1 [cytoplasm] + L-alanine [cytoplasm] | several | - | YALI1_B21538g [YALI1B21538g] or YALI1_B25553g [YALI1B25553g] or YALI1_B25906g [YALI1B25906g] or YALI1_C13768g [YALI1C13768g] or YALI1_C24567g [YALI1C24567g] or COBRAProtein785 [YALI1E12893g] or YALI1_F26427g [YALI1F26427g] or YALI1_B12781g [YALI1B12781g] or YALI1_D18890g [YALI1D18890g] or YALI1_C00550g [YALI1C00550g] | -
L-arganine transport | H+_p+1 [extracellular] + L-arginine [extracellular] <=> H+_p+1 [cytoplasm] + L-arginine [cytoplasm] | several | - | YALI1_B21538g [YALI1B21538g] or YALI1_B25553g [YALI1B25553g] or YALI1_B25906g [YALI1B25906g] or YALI1_C13768g [YALI1C13768g] or YALI1_C24567g [YALI1C24567g] or COBRAProtein785 [YALI1E12893g] or YALI1_F26427g [YALI1F26427g] or YALI1_B25360g [YALI1B25360g] or YALI1_C00550g [YALI1C00550g] | -
L-asparagine transport | H+_p+1 [extracellular] + L-asparagine [extracellular] <=> H+_p+1 [cytoplasm] + L-asparagine [cytoplasm] | several | - | YALI1_B21538g [YALI1B21538g] or YALI1_B25553g [YALI1B25553g] or YALI1_B25906g [YALI1B25906g] or YALI1_C13768g [YALI1C13768g] or YALI1_C24567g [YALI1C24567g] or COBRAProtein785 [YALI1E12893g] or YALI1_F26427g [YALI1F26427g] or YALI1_C00550g [YALI1C00550g] or YALI1_D18890g [YALI1D18890g] or YALI1_E24567g [YALI1E24567g] | -
L-aspartate transport | H+_p+1 [extracellular] + L-aspartate [extracellular] <=> H+_p+1 [cytoplasm] + L-aspartate [cytoplasm] | several | - | YALI1_B21538g [YALI1B21538g] or YALI1_B25553g [YALI1B25553g] or YALI1_B25906g [YALI1B25906g] or YALI1_C13768g [YALI1C13768g] or YALI1_C24567g [YALI1C24567g] or COBRAProtein785 [YALI1E12893g] or YALI1_F26427g [YALI1F26427g] | -
L-cystine transport | H+_p+1 [extracellular] + L-cysteine [extracellular] <=> H+_p+1 [cytoplasm] + L-cysteine [cytoplasm] | several | - | YALI1_B21538g [YALI1B21538g] or YALI1_B25553g [YALI1B25553g] or YALI1_B25906g [YALI1B25906g] or YALI1_C13768g [YALI1C13768g] or YALI1_C24567g [YALI1C24567g] or COBRAProtein785 [YALI1E12893g] or YALI1_F26427g [YALI1F26427g] or YALI1_E24567g [YALI1E24567g] or YALI1_C00550g [YALI1C00550g] or YALI1_D18890g [YALI1D18890g] | -
L-glutamate transport | H+_p+1 [extracellular] + L-glutamate [extracellular] <=> H+_p+1 [cytoplasm] + L-glutamate [cytoplasm] | several | - | YALI1_C29920g [YALI1C29920g] or YALI1_B21538g [YALI1B21538g] or YALI1_B25553g [YALI1B25553g] or YALI1_B25906g [YALI1B25906g] or YALI1_C13768g [YALI1C13768g] or YALI1_C24567g [YALI1C24567g] or COBRAProtein785 [YALI1E12893g] or YALI1_F26427g [YALI1F26427g] or YALI1_C00550g [YALI1C00550g] or YALI1_D18890g [YALI1D18890g] | -
L-glutamine transport | H+_p+1 [extracellular] + L-glutamine [extracellular] <=> H+_p+1 [cytoplasm] + L-glutamine [cytoplasm] | several | - | YALI1_B21538g [YALI1B21538g] or YALI1_B25553g [YALI1B25553g] or YALI1_B25906g [YALI1B25906g] or YALI1_C13768g [YALI1C13768g] or YALI1_C24567g [YALI1C24567g] or COBRAProtein785 [YALI1E12893g] or YALI1_F26427g [YALI1F26427g] | -
L-histidine transport | H+_p+1 [extracellular] + L-histidine [extracellular] <=> H+_p+1 [cytoplasm] + L-histidine [cytoplasm] | several | - | YALI1_B21538g [YALI1B21538g] or YALI1_B25553g [YALI1B25553g] or YALI1_B25906g [YALI1B25906g] or YALI1_C13768g [YALI1C13768g] or YALI1_C24567g [YALI1C24567g] or COBRAProtein785 [YALI1E12893g] or YALI1_F26427g [YALI1F26427g] | -
L-isoleucine transport | H+_p+1 [extracellular] + L-isoleucine [extracellular] <=> H+_p+1 [cytoplasm] + L-isoleucine [cytoplasm] | several | - | YALI1_B21538g [YALI1B21538g] or YALI1_B25906g [YALI1B25906g] or YALI1_B25553g [YALI1B25553g] or YALI1_C13768g [YALI1C13768g] or YALI1_C24567g [YALI1C24567g] or COBRAProtein785 [YALI1E12893g] or YALI1_F26427g [YALI1F26427g] | -
L-leucine transport | H+_p+1 [extracellular] + L-leucine [extracellular] <=> H+_p+1 [cytoplasm] + L-leucine [cytoplasm] | several | - | YALI1_B21538g [YALI1B21538g] or YALI1_B25553g [YALI1B25553g] or YALI1_B25906g [YALI1B25906g] or YALI1_C13768g [YALI1C13768g] or YALI1_C24567g [YALI1C24567g] or COBRAProtein785 [YALI1E12893g] or YALI1_F26427g [YALI1F26427g] | -
L-lysine transport | H+_p+1 [extracellular] + L-lysine [extracellular] <=> H+_p+1 [cytoplasm] + L-lysine [cytoplasm] | several | - | YALI1_B12781g [YALI1B12781g] or YALI1_B25360g [YALI1B25360g] or YALI1_B21538g [YALI1B21538g] or YALI1_B25553g [YALI1B25553g] or YALI1_B25906g [YALI1B25906g] or YALI1_C13768g [YALI1C13768g] or YALI1_C24567g [YALI1C24567g] or COBRAProtein785 [YALI1E12893g] or YALI1_F26427g [YALI1F26427g] | -
L-methionine transport | H+_p+1 [extracellular] + L-methionine [extracellular] <=> H+_p+1 [cytoplasm] + L-methionine [cytoplasm] | several | - | YALI1_F33189g [YALI1F33189g] or YALI1_C00550g [YALI1C00550g] or COBRAProtein785 [YALI1E12893g] or YALI1_D19951g [YALI1D19951g] or YALI1_F10253g [YALI1F10253g] or YALI1_B21538g [YALI1B21538g] or YALI1_C10232g [YALI1C10232g] or YALI1_B12781g [YALI1B12781g] or YALI1_D11810g [YALI1D11810g] or YALI1_F02074g [YALI1F02074g] or YALI1_C24567g [YALI1C24567g] or YALI1_F26427g [YALI1F26427g] or YALI1_E24567g [YALI1E24567g] or YALI1_C13768g [YALI1C13768g] or YALI1_B25360g [YALI1B25360g] or YALI1_B26205g [YALI1B26205g] or YALI1_B25553g [YALI1B25553g] or YALI1_B25906g [YALI1B25906g] or YALI1_D18890g [YALI1D18890g] | -
L-phenylalanine transport | H+_p+1 [extracellular] + L-phenylalanine [extracellular] <=> H+_p+1 [cytoplasm] + L-phenylalanine [cytoplasm] | several | - | YALI1_B21538g [YALI1B21538g] or YALI1_B25906g [YALI1B25906g] or YALI1_B25553g [YALI1B25553g] or YALI1_C13768g [YALI1C13768g] or YALI1_C24567g [YALI1C24567g] or COBRAProtein785 [YALI1E12893g] or YALI1_F26427g [YALI1F26427g] | -
L-proline transport | H+_p+1 [extracellular] + L-proline [extracellular] <=> H+_p+1 [cytoplasm] + L-proline [cytoplasm] | several | - | YALI1_B21538g [YALI1B21538g] or YALI1_B25553g [YALI1B25553g] or YALI1_B25906g [YALI1B25906g] or YALI1_C13768g [YALI1C13768g] or YALI1_C24567g [YALI1C24567g] or COBRAProtein785 [YALI1E12893g] or YALI1_F26427g [YALI1F26427g] or YALI1_B12781g [YALI1B12781g] or YALI1_D18890g [YALI1D18890g] | -
L-serine transport | H+_p+1 [extracellular] + L-serine [extracellular] <=> H+_p+1 [cytoplasm] + L-serine [cytoplasm] | several | - | YALI1_B21538g [YALI1B21538g] or YALI1_B25553g [YALI1B25553g] or YALI1_B25906g [YALI1B25906g] or YALI1_C13768g [YALI1C13768g] or YALI1_C24567g [YALI1C24567g] or COBRAProtein785 [YALI1E12893g] or YALI1_F26427g [YALI1F26427g] or YALI1_E24567g [YALI1E24567g] or YALI1_C00550g [YALI1C00550g] or YALI1_D18890g [YALI1D18890g] | -
L-threonine transport | H+_p+1 [extracellular] + L-threonine [extracellular] <=> H+_p+1 [cytoplasm] + L-threonine [cytoplasm] | several | - | YALI1_B21538g [YALI1B21538g] or YALI1_B25906g [YALI1B25906g] or YALI1_B25553g [YALI1B25553g] or YALI1_C13768g [YALI1C13768g] or YALI1_C24567g [YALI1C24567g] or COBRAProtein785 [YALI1E12893g] or YALI1_F26427g [YALI1F26427g] | -
L-tryptophan transport | H+_p+1 [extracellular] + L-tryptophan [extracellular] <=> H+_p+1 [cytoplasm] + L-tryptophan [cytoplasm] | several | - | YALI1_B21538g [YALI1B21538g] or YALI1_B25553g [YALI1B25553g] or YALI1_B25906g [YALI1B25906g] or YALI1_C13768g [YALI1C13768g] or YALI1_C24567g [YALI1C24567g] or COBRAProtein785 [YALI1E12893g] or YALI1_F26427g [YALI1F26427g] | -
L-tyrosine transport | H+_p+1 [extracellular] + L-tyrosine [extracellular] <=> H+_p+1 [cytoplasm] + L-tyrosine [cytoplasm] | several | - | YALI1_B21538g [YALI1B21538g] or YALI1_B25553g [YALI1B25553g] or YALI1_B25906g [YALI1B25906g] or YALI1_C13768g [YALI1C13768g] or YALI1_C24567g [YALI1C24567g] or COBRAProtein785 [YALI1E12893g] or YALI1_F26427g [YALI1F26427g] | -
L-valine transport | H+_p+1 [extracellular] + L-valine [extracellular] <=> H+_p+1 [cytoplasm] + L-valine [cytoplasm] | several | - | YALI1_B21538g [YALI1B21538g] or YALI1_B25906g [YALI1B25906g] or YALI1_B25553g [YALI1B25553g] or YALI1_C13768g [YALI1C13768g] or YALI1_C24567g [YALI1C24567g] or COBRAProtein785 [YALI1E12893g] or YALI1_F26427g [YALI1F26427g] | -
orntithine transport | H+_p+1 [extracellular] + ornithine [extracellular] <=> H+_p+1 [cytoplasm] + ornithine [cytoplasm] | several | - | YALI1_B21538g [YALI1B21538g] or YALI1_B25553g [YALI1B25553g] or YALI1_B25906g [YALI1B25906g] or YALI1_C13768g [YALI1C13768g] or YALI1_C24567g [YALI1C24567g] or COBRAProtein785 [YALI1E12893g] or YALI1_F26427g [YALI1F26427g] or YALI1_B25360g [YALI1B25360g] or YALI1_C00550g [YALI1C00550g] | -
pantothenate transport | H+_p+1 [extracellular] + (R)-pantothenate [extracellular] <=> H+_p+1 [cytoplasm] + (R)-pantothenate [cytoplasm] | several | - | YALI1_F10122g [YALI1F10122g] | -
phosphate transport | phosphate [extracellular] + H+_p+1 [extracellular] <=> H+_p+1 [cytoplasm] + phosphate [cytoplasm] | several | - | COBRAProtein822 [YALI1E28300g] or YALI1_E36540g [YALI1E36540g] or YALI1_D10768g [YALI1D10768g] or COBRAProtein820 [YALI1A15132g] or COBRAProtein821 [YALI1A22275g] | -
potassium transport | H+_p+1 [extracellular] + potassium_K.H [extracellular] <=> H+_p+1 [cytoplasm] + potassium_K.H [cytoplasm] | several | - | YALI1_B23153g [YALI1B23153g] | -
putrescine transport | H+_p+1 [cytoplasm] + putrescine [extracellular] <=> H+_p+1 [extracellular] + putrescine [cytoplasm] | several | - | YALI1_A07014g [YALI1A07014g] or YALI1_F05509g [YALI1F05509g] or YALI1_C05972g [YALI1C05972g] or YALI1_F10342g [YALI1F10342g] or COBRAProtein847 [YALI1E13329g] or YALI1_B23017g [YALI1B23017g] or YALI1_D26438g [YALI1D26438g] or YALI1_D22274g [YALI1D22274g] or YALI1_F18835g [YALI1F18835g] or YALI1_F37272g [YALI1F37272g] or YALI1_A11654g [YALI1A11654g] or COBRAProtein849 [YALI1E32118g] or YALI1_C10293g [YALI1C10293g] or YALI1_D32619g [YALI1D32619g] or COBRAProtein827 [YALI1A00661g] or YALI1_C15048g [YALI1C15048g] or YALI1_F05574g [YALI1F05574g] or YALI1_B11448g [YALI1B11448g] or YALI1_D27808g [YALI1D27808g] or YALI1_C01129g [YALI1C01129g] or YALI1_B27564g [YALI1B27564g] or COBRAProtein831 [YALI1A17640g] or YALI1_D25359g [YALI1D25359g] or YALI1_C24488g [YALI1C24488g] or YALI1_E25364g [YALI1E25364g] or YALI1_A19862g [YALI1A19862g] or YALI1_A15624g [YALI1A15624g] or YALI1_F18429g [YALI1F18429g] or YALI1_F32910g [YALI1F32910g] or YALI1_F11396g [YALI1F11396g] or YALI1_F04185g [YALI1F04185g] or YALI1_C06006g [YALI1C06006g] | -
4-aminobutyrate transport | H+_p+1 [extracellular] + gamma-aminobutyrate [extracellular] => H+_p+1 [cytoplasm] + gamma-aminobutyrate [cytoplasm] | several | - | YALI1_B12781g [YALI1B12781g] or YALI1_D18890g [YALI1D18890g] or COBRAProtein683 [YALI1A03512g] or COBRAProtein684 [YALI1A07103g] or COBRAProtein685 [YALI1A20528g] or YALI1_D00515g [YALI1D00515g] or YALI1_D21631g [YALI1D21631g] or COBRAProtein690 [YALI1E08575g] or YALI1_F01755g [YALI1F01755g] | -
pyruvate transport | H+_p+1 [extracellular] + pyruvate [extracellular] <=> pyruvate [cytoplasm] + H+_p+1 [cytoplasm] | several | - | YALI1_C21946g [YALI1C21946g] or YALI1_C29538g [YALI1C29538g] or YALI1_D25400g [YALI1D25400g] or YALI1_D32568g [YALI1D32568g] or YALI1_B25506g [YALI1B25506g] or COBRAProtein759 [YALI1E39128g] | -
sodium proton antiporter | H+_p+1 [extracellular] + sodium_Na.H [cytoplasm] <=> H+_p+1 [cytoplasm] + sodium_Na.H [extracellular] | several | - | YALI1_C00999g [YALI1C00999g] or YALI1_E02678g [YALI1E02678g] | -
spermine transport | H+_p+1 [cytoplasm] + spermine [extracellular] <=> H+_p+1 [extracellular] + spermine [cytoplasm] | several | - | YALI1_A07014g [YALI1A07014g] or YALI1_F05509g [YALI1F05509g] or YALI1_C05972g [YALI1C05972g] or YALI1_F10342g [YALI1F10342g] or COBRAProtein847 [YALI1E13329g] or YALI1_B23017g [YALI1B23017g] or YALI1_D26438g [YALI1D26438g] or YALI1_D22274g [YALI1D22274g] or YALI1_F18835g [YALI1F18835g] or YALI1_F37272g [YALI1F37272g] or YALI1_A11654g [YALI1A11654g] or COBRAProtein849 [YALI1E32118g] or YALI1_C10293g [YALI1C10293g] or YALI1_D32619g [YALI1D32619g] or COBRAProtein827 [YALI1A00661g] or YALI1_C15048g [YALI1C15048g] or YALI1_F05574g [YALI1F05574g] or YALI1_B11448g [YALI1B11448g] or YALI1_D27808g [YALI1D27808g] or YALI1_C01129g [YALI1C01129g] or YALI1_B27564g [YALI1B27564g] or COBRAProtein831 [YALI1A17640g] or YALI1_D25359g [YALI1D25359g] or YALI1_C24488g [YALI1C24488g] or YALI1_E25364g [YALI1E25364g] or YALI1_A19862g [YALI1A19862g] or YALI1_A15624g [YALI1A15624g] or YALI1_F18429g [YALI1F18429g] or YALI1_F32910g [YALI1F32910g] or YALI1_F11396g [YALI1F11396g] or YALI1_F04185g [YALI1F04185g] or YALI1_C06006g [YALI1C06006g] | -
5-aminolevulinate transport | H+_p+1 [extracellular] + 5-aminolevulinate [extracellular] => H+_p+1 [cytoplasm] + 5-aminolevulinate [cytoplasm] | several | - | COBRAProtein683 [YALI1A03512g] or COBRAProtein684 [YALI1A07103g] or COBRAProtein685 [YALI1A20528g] or YALI1_D00515g [YALI1D00515g] or YALI1_D21631g [YALI1D21631g] or COBRAProtein690 [YALI1E08575g] or YALI1_F01755g [YALI1F01755g] | -
urea transport | 2 H+_p+1 [extracellular] + urea [extracellular] <=> 2 H+_p+1 [cytoplasm] + urea [cytoplasm] | several | 3.5.1.5 | YALI1_B05609g [YALI1B05609g] or YALI1_C22751g [YALI1C22751g] | -
H+ diffusion | H+_p+1 [extracellular] <=> H+_p+1 [cytoplasm] | several | - | - | -
2-oxobutanoate transport via proton symport | 2-oxobutanoate [extracellular] + H+_p+1 [cytoplasm] <=> 2-oxobutanoate [cytoplasm] | several | - | - | -
Gly-Asp transport via proton antiport | H+_p+1 [extracellular] + Gly-Asp [extracellular] <=> H+_p+1 [cytoplasm] + Gly-Asp [cytoplasm] | several | - | - | -
Gly-glu transport via proton antiport | H+_p+1 [extracellular] + Gly_Glu [extracellular] <=> H+_p+1 [cytoplasm] + Gly_Glu [cytoplasm] | several | - | - | -
Gly-Pro transport via proton antiport | H+_p+1 [extracellular] + Gly-Pro [extracellular] <=> H+_p+1 [cytoplasm] + Gly-Pro [cytoplasm] | several | - | - | -
adenine transport | H+_p+1 [extracellular] + adenine [extracellular] => H+_p+1 [cytoplasm] + adenine [cytoplasm] | several | - | YALI1_D09453g [YALI1D09453g] or YALI1_F38220g [YALI1F38220g] | -
biotin uptake | H+_p+1 [extracellular] + biotin [extracellular] => H+_p+1 [cytoplasm] + biotin [cytoplasm] | several | - | YALI1_F18152g [YALI1F18152g] or COBRAProtein721 [YALI1A18514g] or COBRAProtein725 [YALI1E41850g] or YALI1_C00826g [YALI1C00826g] or YALI1_C24611g [YALI1C24611g] or YALI1_C24647g [YALI1C24647g] | -
choline transport | H+_p+1 [extracellular] + choline [extracellular] => H+_p+1 [cytoplasm] + choline [cytoplasm] | several | - | COBRAProtein721 [YALI1A18514g] | -
cytidine transport | H+_p+1 [extracellular] + cytidine [extracellular] => H+_p+1 [cytoplasm] + cytidine [cytoplasm] | several | - | YALI1_C32156g [YALI1C32156g] | -
cytosine transport | H+_p+1 [extracellular] + cytosine [extracellular] => H+_p+1 [cytoplasm] + cytosine [cytoplasm] | several | - | YALI1_D09453g [YALI1D09453g] or YALI1_F38220g [YALI1F38220g] | -
D-fructose transport | H+_p+1 [extracellular] + D-fructose [extracellular] => H+_p+1 [cytoplasm] + D-fructose [cytoplasm] | several | - | YALI1_F25587g [YALI1F25587g] | -
D-mannose transport | H+_p+1 [extracellular] + D-mannose [extracellular] => H+_p+1 [cytoplasm] + D-mannose [cytoplasm] | several | - | YALI1_F25587g [YALI1F25587g] | -
glycerol transport | H+_p+1 [extracellular] + glycerol [extracellular] => H+_p+1 [cytoplasm] + glycerol [cytoplasm] | several | - | YALI1_E35652g [YALI1E35652g] or YALI1_A08672g [YALI1A08672g] or YALI1_D01234g [YALI1D01234g] or YALI1_C06222g [YALI1C06222g] or YALI1_F32841g [YALI1F32841g] or YALI1_B22321g [YALI1B22321g] or YALI1_C23601g [YALI1C23601g] | -
glycerol transport via channel | glycerol [cytoplasm] => glycerol [extracellular] | several | - | YALI1_F00616g [YALI1F00616g] | -
inositol transport | H+_p+1 [extracellular] + myo-inositol [extracellular] => H+_p+1 [cytoplasm] + myo-inositol [cytoplasm] | several | - | YALI1_F31381g [YALI1F31381g] | -
L-lactate transport | H+_p+1 [extracellular] + (S)-lactate [extracellular] => (S)-lactate [cytoplasm] + H+_p+1 [cytoplasm] | several | - | YALI1_C21946g [YALI1C21946g] or YALI1_C29538g [YALI1C29538g] or YALI1_D25400g [YALI1D25400g] or YALI1_D32568g [YALI1D32568g] or YALI1_B25506g [YALI1B25506g] or COBRAProtein759 [YALI1E39128g] | -
S-adenosyl-L-methionine transport | H+_p+1 [extracellular] + S-adenosyl-L-methionine [extracellular] => H+_p+1 [cytoplasm] + S-adenosyl-L-methionine [cytoplasm] | several | - | YALI1_B21538g [YALI1B21538g] or YALI1_B25553g [YALI1B25553g] or YALI1_B25906g [YALI1B25906g] or YALI1_C13768g [YALI1C13768g] or YALI1_C24567g [YALI1C24567g] or COBRAProtein785 [YALI1E12893g] or YALI1_F26427g [YALI1F26427g] | -
S-methylmethionine permease | H+_p+1 [extracellular] + S-methyl-L-methionine [extracellular] => H+_p+1 [cytoplasm] + S-methyl-L-methionine [cytoplasm] | several | - | YALI1_B21538g [YALI1B21538g] or YALI1_B25906g [YALI1B25906g] or YALI1_C13768g [YALI1C13768g] | -
thiamine transport | H+_p+1 [extracellular] + thiamine [extracellular] => H+_p+1 [cytoplasm] + thiamine [cytoplasm] | several | - | YALI1_D25037g [YALI1D25037g] | -
uracil transport | H+_p+1 [extracellular] + uracil [extracellular] => H+_p+1 [cytoplasm] + uracil [cytoplasm] | several | - | COBRAProtein712 [YALI1D07232g] | -
uridine transport | H+_p+1 [extracellular] + uridine [extracellular] => H+_p+1 [cytoplasm] + uridine [cytoplasm] | several | - | COBRAProtein712 [YALI1D07232g] | -
5-aminopentanoate transport via  proton symport | H+_p+1 [extracellular] + 5-aminopentanoate [extracellular] => H+_p+1 [cytoplasm] + 5-aminopentanoate [cytoplasm] | several | - | YALI1_F02074g [YALI1F02074g] | -
(R)-3-Hydroxybutanoate transport via H+ symport | H+_p+1 [extracellular] + (R)-3-Hydroxybutanoate [extracellular] => H+_p+1 [cytoplasm] + (R)-3-Hydroxybutanoate [cytoplasm] | several | - | YALI1_A00538g [YALI1A00538g] | -
5-Dehydro-D-gluconate transport via proton symport | H+_p+1 [extracellular] + 5-Keto-D-Gluconic Acid [extracellular] => H+_p+1 [cytoplasm] + 5-Keto-D-Gluconic Acid [cytoplasm] | several | - | - | -
3-Oxalomalate transport via proton symport | H+_p+1 [extracellular] + 3-oxalomalate [extracellular] => H+_p+1 [cytoplasm] + 3-oxalomalate [cytoplasm] | several | - | - | -
sulfate uniport | sulphate [extracellular] => sulphate [cytoplasm] | several | - | YALI1_F30179g [YALI1F30179g] or YALI1_B23237g [YALI1B23237g] | -
sulfite transport | sulphite [cytoplasm] => sulphite [extracellular] | several | - | COBRAProtein867 [YALI1E28779g] | -
taurine transport | taurine [cytoplasm] <=> taurine [extracellular] | several | - | - | -
water diffusion | H2O [extracellular] <=> H2O [cytoplasm] | several | - | YALI1_F01981g [YALI1F01981g] | -
2-isopropylmalate transport | 2-isopropylmalate [cytoplasm] <=> 2-isopropylmalate [extracellular] | several | - | - | -
4-aminobenzoate transport | 4-aminobenzoate [cytoplasm] <=> 4-aminobenzoate [extracellular] | several | - | - | -
7,8-diaminononanoate transport | 7,8-diaminononanoate [extracellular] <=> 7,8-diaminononanoate [cytoplasm] | several | - | - | -
acetaldehyde transport | acetaldehyde [extracellular] <=> acetaldehyde [cytoplasm] | several | - | - | -
citrate transport | citrate [extracellular] <=> citrate [cytoplasm] | several | - | - | -
CO2 transport | carbon dioxide [cytoplasm] <=> carbon dioxide [extracellular] | several | - | - | -
D-arabinose transport | D-arabinose [extracellular] <=> D-arabinose [cytoplasm] | several | - | - | -
D-glucosamine 6-phosphate uniport | alpha-D-glucosamine 6-phosphate [extracellular] <=> alpha-D-glucosamine 6-phosphate [cytoplasm] | several | - | - | -
D-sorbitol transport | D-glucitol [extracellular] <=> D-glucitol [cytoplasm] | several | - | - | -
D-xylose transport | D-xylose [extracellular] <=> D-xylose [cytoplasm] | several | - | - | -
deoxyadenosine transport | 2'-deoxyadenosine [extracellular] => 2'-deoxyadenosine [cytoplasm] | several | - | - | -
deoxycytidine transport | deoxycytidine [extracellular] => deoxycytidine [cytoplasm] | several | - | - | -
deoxyguanosine transport | 2'-deoxyguanosine [extracellular] => 2'-deoxyguanosine [cytoplasm] | several | - | - | -
deoxyinosine transport | 2'-deoxyinosine [extracellular] => 2'-deoxyinosine [cytoplasm] | several | - | - | -
deoxyuridine transport | 2'-deoxyuridine [extracellular] => 2'-deoxyuridine [cytoplasm] | several | - | - | -
dTTP uniport | dTTP [extracellular] <=> dTTP [cytoplasm] | several | - | - | -
ethanol transport | ethanol [cytoplasm] <=> ethanol [extracellular] | several | - | - | -
myristate (n-C14:0) transport | myristate [extracellular] <=> myristate [cytoplasm] | several | - | - | -
formate transport | formate [extracellular] <=> formate [cytoplasm] | several | - | - | -
formate transport | fumarate [extracellular] <=> fumarate [cytoplasm] | several | - | - | -
glycoaldehyde transport | glycolaldehyde [extracellular] <=> glycolaldehyde [cytoplasm] | several | - | - | -
glyoxylate transport | glyoxylate [cytoplasm] <=> glyoxylate [extracellular] | several | - | - | -
guanosine transport | guanosine [extracellular] => guanosine [cytoplasm] | several | - | - | -
hexadecanoate (n-C16:0) transport | palmitate [extracellular] <=> palmitate [cytoplasm] | several | - | - | -
hexadecenoate (n-C16:1) transport | palmitoleate [extracellular] <=> palmitoleate [cytoplasm] | several | - | - | -
hypoxanthine transport | hypoxanthine [extracellular] <=> hypoxanthine [cytoplasm] | several | - | - | -
isoamyl alcohol transport | isoamylol [cytoplasm] <=> isoamylol [extracellular] | several | - | - | -
L-arabinitol transport | L-arabinitol [extracellular] <=> L-arabinitol [cytoplasm] | several | - | - | -
L-arabinoase transport | L-arabinose [extracellular] <=> L-arabinose [cytoplasm] | several | - | - | -
L-malate transport | (S)-malate [extracellular] <=> (S)-malate [cytoplasm] | several | - | - | -
alpha-ketoglutarate/malate transporter | 2-oxoglutarate [cytoplasm] + (S)-malate [extracellular] <=> (S)-malate [cytoplasm] + 2-oxoglutarate [extracellular] | several | - | - | -
2-oxoglutarate transport | 2-oxoglutarate [extracellular] <=> 2-oxoglutarate [cytoplasm] | several | - | - | -
L-sorbitol transport | L-glucitol [extracellular] <=> L-glucitol [cytoplasm] | several | - | - | -
L-sorbose transport | L-sorbose [extracellular] <=> L-sorbose [cytoplasm] | several | - | - | -
NMN transport | NMN [extracellular] => NMN [cytoplasm] | several | - | - | -
O2 transport | oxygen [extracellular] <=> oxygen [cytoplasm] | several | - | - | -
octadecanoate (n-C18:0) transport | stearate [extracellular] <=> stearate [cytoplasm] | several | - | - | -
oxaloacetate transport | oxaloacetate [cytoplasm] <=> oxaloacetate [extracellular] | several | 5.3.2.2 | - | -
oxidized glutathione uniport | glutathione disulfide [extracellular] => glutathione disulfide [cytoplasm] | several | - | - | -
PAP uniport | adenosine 3',5'-bismonophosphate [extracellular] <=> adenosine 3',5'-bismonophosphate [cytoplasm] | several | - | - | -
riboflavin transport | riboflavin [extracellular] => riboflavin [cytoplasm] | several | - | - | -
ribose transporter | D-ribose [extracellular] => D-ribose [cytoplasm] | several | - | - | -
succinate transport | succinate [extracellular] <=> succinate [cytoplasm] | several | - | - | -
thymidine transport | thymidine [extracellular] => thymidine [cytoplasm] | several | - | - | -
xanthine transport | 9H-xanthine [extracellular] <=> 9H-xanthine [cytoplasm] | several | - | - | -
xanthosine transport | xanthosine [extracellular] => xanthosine [cytoplasm] | several | - | - | -
14-demethyllanosterol transport | 14-demethyllanosterol [extracellular] <=> 14-demethyllanosterol [cytoplasm] | several | - | - | -
ergosta-5,7,22,24(28)-tetraen-3beta-ol transport | ergosta-5,7,22,24(28)-tetraen-3beta-ol [extracellular] <=> ergosta-5,7,22,24(28)-tetraen-3beta-ol [cytoplasm] | several | - | - | -
octanoate (n-C8:0) transport | octanoate [extracellular] <=> octanoate [cytoplasm] | several | - | - | -
laurate (n-C12:0) transport | laurate [extracellular] <=> laurate [cytoplasm] | several | - | - | -
butyrate (n-C4:0) transport | butyrate [extracellular] <=> butyrate [cytoplasm] | several | - | YALI1_E20016g [YALI1E20016g] | -
hexanoate (n-C6:0) transport | hexanoate [extracellular] <=> hexanoate [cytoplasm] | several | - | - | -
octadecenoate (n-C18:1) transport | oleate [extracellular] <=> oleate [cytoplasm] | several | - | - | -
decane transport e--c | decane [extracellular] <=> decane [cytoplasm] | several | - | YALI1_B03910g [YALI1B03910g] or YALI1_C28310g [YALI1C28310g] | -
hexadecane transport e--c | hexadecane [extracellular] <=> hexadecane [cytoplasm] | several | - | YALI1_B03910g [YALI1B03910g] or YALI1_C28310g [YALI1C28310g] | -
isocitrate transport | isocitrate [extracellular] <=> isocitrate [cytoplasm] | several | - | - | -
octadecenoate (n-C18:1) transport | linoleate [extracellular] <=> linoleate [cytoplasm] | several | - | - | -
dodecane transport e--c | dodecane [extracellular] <=> dodecane [cytoplasm] | several | - | YALI1_B03910g [YALI1B03910g] or YALI1_C28310g [YALI1C28310g] | -
erythritol transport extracellular | erythritol [cytoplasm] <=> erythritol [extracellular] | several | - | - | -
mannitol transport extracellular | D-mannitol [cytoplasm] <=> D-mannitol [extracellular] | several | - | - | -
D-Arabitol transport | D-arabinitol [cytoplasm] <=> D-arabinitol [extracellular] | several | - | - | -
Palatinose hydrolase | H2O + Palatinose => D-glucose + D-fructose | extracellular | - | - | -
glucose transport | D-glucose [extracellular] => D-glucose [cytoplasm] | several | - | YALI1_D01234g [YALI1D01234g] or YALI1_D23885g [YALI1D23885g] or YALI1_D00094g [YALI1D00094g] or YALI1_B02283g [YALI1B02283g] or YALI1_E27441g [YALI1E27441g] or COBRAProtein735 [YALI1B00357g] or YALI1_A02335g [YALI1A02335g] or YALI1_A08672g [YALI1A08672g] or YALI1_F31381g [YALI1F31381g] or YALI1_C23601g [YALI1C23601g] or YALI1_C08523g [YALI1C08523g] or YALI1_D00376g [YALI1D00376g] or YALI1_F09965g [YALI1F09965g] or YALI1_F25587g [YALI1F25587g] or YALI1_E24245g [YALI1E24245g] or YALI1_A14024g [YALI1A14024g] or YALI1_F32841g [YALI1F32841g] or YALI1_C06222g [YALI1C06222g] or YALI1_F24031g [YALI1F24031g] or YALI1_B08461g [YALI1B08461g] or YALI1_B27645g [YALI1B27645g] or YALI1_C12220g [YALI1C12220g] or YALI1_B22321g [YALI1B22321g] | -
Salicin transport via  proton symport | phosphoenolpyruvate [cytoplasm] + Salicin [extracellular] => pyruvate [cytoplasm] + Salicin-6-phosphate [cytoplasm] | several | - | - | -
D-glucosamine transport via diffusion | D-glucosamine [cytoplasm] <=> D-Glucosamine [extracellular] | several | - | - | -
malonate transport | malonate [extracellular] <=> malonate [cytoplasm] | several | - | - | -
Dihydroxy-Acetone transport | Dihydroxy-Acetone [cytoplasm] <=> Dihydroxy-Acetone [extracellular] | several | - | - | -
N-Acetyl-D-Glucosamine transport | N-Acetyl-D-Glucosamine [cytoplasm] <=> N-Acetyl-D-Glucosamine [extracellular] | several | - | - | -
D-gluconate transport via diffusion | D-gluconate [extracellular] <=> D-gluconate [cytoplasm] | several | - | - | -
Propanoate transport | Propanoate [extracellular] <=> Propanoate [cytoplasm] | several | - | - | -
Ala-Gly transport via proton antiport | Ala-Gly [extracellular] <=> Ala-Gly [cytoplasm] | several | - | - | -
fatty acid transport | fatty acid [cytoplasm] <=> fatty acid [extracellular] | several | - | - | -
Magnesium transport | Magnesium [extracellular] <=> Magnesium [cytoplasm] | several | - | COBRAProtein998 [YALI1B15440g] | -
Indole_3_acetonitrile transport | Indole 3 acetonitrile [extracellular] => Indole 3 acetonitrile [cytoplasm] | several | - | - | -
alpha_Aminopropiononitrile transport | alpha_Aminopropiononitrile [extracellular] => alpha_Aminopropiononitrile [cytoplasm] | several | - | - | -
gamma_Amino_gamma_cyanobutanoate transport | gamma Amino gamma cyanobutanoate [extracellular] => gamma Amino gamma cyanobutanoate [cytoplasm] | several | - | - | -
pyridoxal transport | pyridoxal [cytoplasm] <=> pyridoxal [extracellular] | several | - | - | -

Genes: YALI1_B12781g, YALI1_D18890g, COBRAProtein683, COBRAProtein684, COBRAProtein685, YALI1_D00515g, YALI1_D21631g, COBRAProtein690, YALI1_F01755g, YALI1_E21552g, YALI1_E05180g, YALI1_C32119g, COBRAProtein695, YALI1_E32315g, YALI1_F17569g, YALI1_F21728g, YALI1_D09453g, YALI1_F38220g, YALI1_C18872g, YALI1_C24165g, YALI1_D07486g, YALI1_D17299g, YALI1_F21908g, COBRAProtein712, YALI1_E32180g, YALI1_F17337g, COBRAProtein716, YALI1_A20201g, YALI1_F22568g, YALI1_A02653g, YALI1_B18292g, YALI1_F18152g, COBRAProtein721, COBRAProtein725, YALI1_C00826g, YALI1_C24611g, YALI1_C24647g, YALI1_C32156g, YALI1_F25587g, YALI1_B25506g, COBRAProtein759, YALI1_C21946g, YALI1_C29538g, YALI1_D25400g, YALI1_D32568g, YALI1_E17699g, YALI1_F23922g, YALI1_D34149g, YALI1_B03910g, YALI1_C28310g, YALI1_B17155g, YALI1_D01234g, YALI1_D23885g, YALI1_D00094g, YALI1_B02283g, YALI1_E27441g, COBRAProtein735, YALI1_A02335g, YALI1_A08672g, YALI1_F31381g, YALI1_C23601g, YALI1_C08523g, YALI1_D00376g, YALI1_F09965g, YALI1_E24245g, YALI1_A14024g, YALI1_F32841g, YALI1_C06222g, YALI1_F24031g, YALI1_B08461g, YALI1_B27645g, YALI1_C12220g, YALI1_B22321g, YALI1_C31122g, YALI1_D10768g, YALI1_E35652g, YALI1_F00616g, YALI1_B21538g, YALI1_B25553g, YALI1_B25906g, YALI1_C13768g, YALI1_C24567g, COBRAProtein785, YALI1_F26427g, YALI1_C00550g, YALI1_B25360g, YALI1_E24567g, YALI1_C10232g, YALI1_C29920g, YALI1_F33189g, YALI1_D19951g, YALI1_F10253g, YALI1_D11810g, YALI1_F02074g, YALI1_B26205g, YALI1_F27989g, YALI1_E32241g, YALI1_F25984g, YALI1_C11773g, YALI1_D12723g, YALI1_F35868g, YALI1_E24113g, YALI1_D15030g, YALI1_C03848g, YALI1_E24318g, YALI1_F08885g, YALI1_F36094g, YALI1_F10122g, COBRAProtein822, YALI1_E36540g, COBRAProtein820, COBRAProtein821, YALI1_B23153g, YALI1_A07014g, YALI1_F05509g, YALI1_C05972g, YALI1_F10342g, COBRAProtein847, YALI1_B23017g, YALI1_D26438g, YALI1_D22274g, YALI1_F18835g, YALI1_F37272g, YALI1_A11654g, COBRAProtein849, YALI1_C10293g, YALI1_D32619g, COBRAProtein827, YALI1_C15048g, YALI1_F05574g, YALI1_B11448g, YALI1_D27808g, YALI1_C01129g, YALI1_B27564g, COBRAProtein831, YALI1_D25359g, YALI1_C24488g, YALI1_E25364g, YALI1_A19862g, YALI1_A15624g, YALI1_F18429g, YALI1_F32910g, YALI1_F11396g, YALI1_F04185g, YALI1_C06006g, YALI1_C00999g, YALI1_E02678g, YALI1_C22751g, YALI1_B05609g, YALI1_F30179g, YALI1_B23237g, COBRAProtein867, YALI1_D25037g, YALI1_F01981g, YALI1_E20016g, YALI1_A00538g, COBRAProtein998